One subsystem of Shewanella_putrefaciens_CN-32_SEED_model (yw595/SEED), a genome-scale metabolic model of Shewanella putrefaciens: 8 reactions and 7 genes.

1. thiosulfate:cyanide sulfurtranserase, EC 2.8.1.1
   HCN + H2S2O3 <=> Sulfite + Thiocyanate  (cytosol)
   Genes: peg.4089

2. ATP:glycerol 3-phosphotransferase, EC 2.7.1.30
   ATP + Glycerol <=> ADP + Glycerol-3-phosphate  (cytosol)
   Genes: peg.484

3. sn-Glycero-3-phosphoethanolamine glycerophosphohydrolase, EC 3.1.4.46
   H2O + Glycerophosphoethanolamine <=> Glycerol-3-phosphate + Aminoethanol  (cytosol)
   Genes: (peg.3461) or (peg.74)

4. sn-Glycerol-3-phosphate:NAD+ 2-oxidoreductase, EC 1.1.1.8
   NAD + Glycerol-3-phosphate <=> NADH + H+ + Glycerone-phosphate  (cytosol)
   Genes: peg.43

5. sn-Glycerol-3-phosphate:(acceptor) 2-oxidoreductase, EC 1.1.99.5
   FAD + Glycerol-3-phosphate <=> Glycerone-phosphate + FADH2  (cytosol)
   Genes: peg.3208

6. sn-Glycerol-3-phosphate:NADP+ 2-oxidoreductase, EC 1.1.1.94
   NADP + Glycerol-3-phosphate <=> NADPH + H+ + Glycerone-phosphate  (cytosol)
   Genes: peg.43

7. sn-Glycero-3-phosphocholine glycerophosphohydrolase, EC 3.1.4.46
   H2O + Glycerophosphocholine <=> Glycerol-3-phosphate + Choline  (cytosol)
   Genes: (peg.3461) or (peg.74)

8. Glycerol:NAD+ oxidoreductase, EC 1.1.1.6
   NAD + Glycerol <=> NADH + H+ + Glycerone  (cytosol)
   Genes: peg.3089

Genes: peg.4089, peg.484, peg.3461, peg.74, peg.3089, peg.43, peg.3208

Subsystem: Glycerol and Glycerol-3-phosphate Uptake and Utilization